# Metabolic pathways - Acidaminococcus intestini (part 1 of 5)
KEGG pathway ain01100
Organism: Acidaminococcus intestini (Prokaryotes > Bacteria > other Bacillota > Acidaminococcus)
Derived from the reference map by orthology, which does not show that the pathway is active here.
Class: Pathway map

## Valine/isoleucine biosynthesis, pyruvate => valine / 2-oxobutanoate => isoleucine (module M00019, complete in this genome)
(1) Pyruvate <=> (S)-2-Acetolactate. (S)-2-Acetolactate + CO2 <=> 2 Pyruvate (R00226, EC 2.2.1.6). Catalysed by acetolactate synthase I/II/III large subunit: ilvB (Acin_0041), ilvB (Acin_0109); acetolactate synthase I/III small subunit: ilvH (Acin_0108).
(2) (S)-2-Acetolactate <=> 3-Hydroxy-3-methyl-2-oxobutanoic acid (R05071, EC 1.1.1.86). Catalysed by ketol-acid reductoisomerase: ilvC (Acin_0110).
(3) 3-Hydroxy-3-methyl-2-oxobutanoic acid => (R)-2,3-Dihydroxy-3-methylbutanoate. (R)-2,3-Dihydroxy-3-methylbutanoate + NADP+ <=> 3-Hydroxy-3-methyl-2-oxobutanoic acid + NADPH + H+ (R04440, EC 1.1.1.86). Catalysed by ketol-acid reductoisomerase: ilvC.
Alternative to steps 2-3: (S)-2-Acetolactate => (R)-2,3-Dihydroxy-3-methylbutanoate. (R)-2,3-Dihydroxy-3-methylbutanoate + NADP+ <=> (S)-2-Acetolactate + NADPH + H+ (R04439, EC 1.1.1.86). Catalysed by ketol-acid reductoisomerase: ilvC.
(4) (R)-2,3-Dihydroxy-3-methylbutanoate <=> 3-Methyl-2-oxobutanoic acid. (R)-2,3-Dihydroxy-3-methylbutanoate <=> 3-Methyl-2-oxobutanoic acid + H2O (R04441, EC 4.2.1.9). Catalysed by dihydroxy-acid dehydratase: ilvD (Acin_0114), edd (Acin_1565), edd (Acin_2257).
(5) 3-Methyl-2-oxobutanoic acid <=> L-Valine. L-Valine + 2-Oxoglutarate <=> 3-Methyl-2-oxobutanoic acid + L-Glutamate (R01214, EC 2.6.1.42). Catalysed by branched-chain amino acid aminotransferase: ilvE (Acin_0225).
(6) New starting compound: 2-Oxobutanoate <=> (S)-2-Aceto-2-hydroxybutanoate. Pyruvate + 2-Oxobutanoate <=> (S)-2-Aceto-2-hydroxybutanoate + CO2 (R08648, EC 2.2.1.6). Catalysed by acetolactate synthase I/II/III large subunit: ilvB; acetolactate synthase I/III small subunit: ilvH.
(7) (S)-2-Aceto-2-hydroxybutanoate <=> (R)-3-Hydroxy-3-methyl-2-oxopentanoate (R05069, EC 1.1.1.86). Catalysed by ketol-acid reductoisomerase: ilvC.
(8) (R)-3-Hydroxy-3-methyl-2-oxopentanoate => (R)-2,3-Dihydroxy-3-methylpentanoate. (R)-2,3-Dihydroxy-3-methylpentanoate + NADP+ <=> (R)-3-Hydroxy-3-methyl-2-oxopentanoate + NADPH + H+ (R05068, EC 1.1.1.86). Catalysed by ketol-acid reductoisomerase: ilvC.
(9) (R)-2,3-Dihydroxy-3-methylpentanoate <=> (S)-3-Methyl-2-oxopentanoic acid. (R)-2,3-Dihydroxy-3-methylpentanoate <=> (S)-3-Methyl-2-oxopentanoic acid + H2O (R05070, EC 4.2.1.9). Catalysed by dihydroxy-acid dehydratase: ilvD, edd.
(10) (S)-3-Methyl-2-oxopentanoic acid <=> L-Isoleucine. L-Isoleucine + 2-Oxoglutarate <=> (S)-3-Methyl-2-oxopentanoic acid + L-Glutamate (R02199, EC 2.6.1.42). Catalysed by branched-chain amino acid aminotransferase: ilvE.

## Histidine biosynthesis, PRPP => histidine (module M00026, complete in this genome)
(1) 5-Phospho-alpha-D-ribose 1-diphosphate <=> 1-(5-Phospho-D-ribosyl)-ATP. 1-(5-Phospho-D-ribosyl)-ATP + Diphosphate <=> ATP + 5-Phospho-alpha-D-ribose 1-diphosphate (R01071, EC 2.4.2.17). Catalysed by ATP phosphoribosyltransferase: hisG (Acin_0888); ATP phosphoribosyltransferase regulatory subunit: hisZ (Acin_0887).
(2) 1-(5-Phospho-D-ribosyl)-ATP <=> Phosphoribosyl-AMP. 1-(5-Phospho-D-ribosyl)-ATP + H2O <=> Phosphoribosyl-AMP + Diphosphate (R04035, EC 3.6.1.31). Catalysed by phosphoribosyl-AMP cyclohydrolase / phosphoribosyl-ATP pyrophosphohydrolase: hisIE (Acin_0896).
(3) Phosphoribosyl-AMP <=> 5-(5-Phospho-D-ribosylaminoformimino)-1-(5-phosphoribosyl)-imidazole-4-carboxamide. Phosphoribosyl-AMP + H2O <=> 5-(5-Phospho-D-ribosylaminoformimino)-1-(5-phosphoribosyl)-imidazole-4-carboxamide (R04037, EC 3.5.4.19). Catalysed by phosphoribosyl-AMP cyclohydrolase / phosphoribosyl-ATP pyrophosphohydrolase: hisIE.
(4) 5-(5-Phospho-D-ribosylaminoformimino)-1-(5-phosphoribosyl)-imidazole-4-carboxamide <=> N-(5'-Phospho-D-1'-ribulosylformimino)-5-amino-1-(5''-phospho-D-ribosyl)-4-imidazolecarboxamide (R04640, EC 5.3.1.16). Catalysed by phosphoribosylformimino-5-aminoimidazole carboxamide ribotide isomerase: hisA (Acin_0894).
(5) N-(5'-Phospho-D-1'-ribulosylformimino)-5-amino-1-(5''-phospho-D-ribosyl)-4-imidazolecarboxamide <=> D-erythro-1-(Imidazol-4-yl)glycerol 3-phosphate. N-(5'-Phospho-D-1'-ribulosylformimino)-5-amino-1-(5''-phospho-D-ribosyl)-4-imidazolecarboxamide + L-Glutamine <=> D-erythro-1-(Imidazol-4-yl)glycerol 3-phosphate + 1-(5'-Phosphoribosyl)-5-amino-4-imidazolecarboxamide + L-Glutamate (R04558, EC 4.3.2.10). Catalysed by imidazole glycerol-phosphate synthase subunit HisF: hisF (Acin_0895); imidazole glycerol-phosphate synthase subunit HisH: hisH (Acin_0893).
(6) D-erythro-1-(Imidazol-4-yl)glycerol 3-phosphate <=> 3-(Imidazol-4-yl)-2-oxopropyl phosphate. D-erythro-1-(Imidazol-4-yl)glycerol 3-phosphate <=> 3-(Imidazol-4-yl)-2-oxopropyl phosphate + H2O (R03457, EC 4.2.1.19). Catalysed by imidazoleglycerol-phosphate dehydratase: hisB (Acin_0892).
(7) 3-(Imidazol-4-yl)-2-oxopropyl phosphate <=> L-Histidinol phosphate. L-Histidinol phosphate + 2-Oxoglutarate <=> 3-(Imidazol-4-yl)-2-oxopropyl phosphate + L-Glutamate (R03243, EC 2.6.1.9). Catalysed by histidinol-phosphate aminotransferase: hisC (Acin_0890), hisC (Acin_0994).
(8) L-Histidinol phosphate <=> L-Histidinol. L-Histidinol phosphate + H2O <=> L-Histidinol + Orthophosphate (R03013, EC 3.1.3.15). Catalysed by histidinol-phosphatase (PHP family): Acin_2302.
(9) L-Histidinol <=> L-Histidinal. L-Histidinol + NAD+ <=> L-Histidinal + NADH + H+ (R03012, EC 1.1.1.23). Catalysed by histidinol dehydrogenase: hisD (Acin_0889).
(10) L-Histidinal <=> L-Histidine. L-Histidinal + H2O + NAD+ <=> L-Histidine + NADH + H+ (R01163, EC 1.1.1.23). Catalysed by histidinol dehydrogenase: hisD.

## Methionine biosynthesis, aspartate => homoserine => methionine (module M00017, complete in this genome)
(1) L-Aspartate <=> 4-Phospho-L-aspartate. ATP + L-Aspartate <=> ADP + 4-Phospho-L-aspartate (R00480, EC 2.7.2.4). Catalysed by aspartate kinase: lysC (Acin_1130).
(2) 4-Phospho-L-aspartate <=> L-Aspartate 4-semialdehyde. L-Aspartate 4-semialdehyde + Orthophosphate + NADP+ <=> 4-Phospho-L-aspartate + NADPH + H+ (R02291, EC 1.2.1.11). Catalysed by aspartate-semialdehyde dehydrogenase: asd (Acin_1129).
(3) L-Aspartate 4-semialdehyde <=> L-Homoserine. L-Homoserine + NAD+ <=> L-Aspartate 4-semialdehyde + NADH + H+ (R01773, EC 1.1.1.3). Catalysed by homoserine dehydrogenase: Acin_1162. Alternatively: L-Homoserine + NADP+ <=> L-Aspartate 4-semialdehyde + NADPH + H+ (R01775, EC 1.1.1.3). Catalysed by homoserine dehydrogenase: Acin_1162.
(4) L-Homoserine <=> O-Succinyl-L-homoserine. Succinyl-CoA + L-Homoserine <=> CoA + O-Succinyl-L-homoserine (R01777, EC 2.3.1.46). Catalysed by homoserine O-succinyltransferase/O-acetyltransferase: metA (Acin_1815).
(5) O-Succinyl-L-homoserine <=> L-Cystathionine. O-Succinyl-L-homoserine + L-Cysteine <=> L-Cystathionine + Succinate (R03260, EC 2.5.1.48). Catalysed by cystathionine gamma-synthase: metB (Acin_2152).
(6) From the product of step 3: L-Homoserine <=> O-Phospho-L-homoserine. ATP + L-Homoserine <=> ADP + O-Phospho-L-homoserine (R01771, EC 2.7.1.39). Catalysed by homoserine kinase: thrB (Acin_1161).
(7) O-Phospho-L-homoserine <=> L-Cystathionine. Reaction R13363. No gene is listed for this step.
(8) L-Cystathionine <=> L-Homocysteine. L-Cystathionine + H2O <=> L-Homocysteine + Ammonia + Pyruvate (R01286, EC 4.4.1.13). Catalysed by cysteine-S-conjugate beta-lyase: Acin_1544, Acin_2049.
(9) L-Homocysteine <=> L-Methionine. 5-Methyltetrahydrofolate + L-Homocysteine <=> Tetrahydrofolate + L-Methionine (R00946, EC 2.1.1.13). Catalysed by 5-methyltetrahydrofolate--homocysteine methyltransferase: metH (Acin_2232).

## C5 isoprenoid biosynthesis, non-mevalonate pathway (module M00096, complete in this genome)
(1) D-Glyceraldehyde 3-phosphate + Pyruvate <=> 1-Deoxy-D-xylulose 5-phosphate. Pyruvate + D-Glyceraldehyde 3-phosphate <=> 1-Deoxy-D-xylulose 5-phosphate + CO2 (R05636, EC 2.2.1.7). Catalysed by 1-deoxy-D-xylulose-5-phosphate synthase: dxs (Acin_1107).
(2) 1-Deoxy-D-xylulose 5-phosphate <=> 2-C-Methyl-D-erythritol 4-phosphate. 2-C-Methyl-D-erythritol 4-phosphate + NADP+ <=> 1-Deoxy-D-xylulose 5-phosphate + NADPH + H+ (R05688, EC 1.1.1.267). Catalysed by 1-deoxy-D-xylulose-5-phosphate reductoisomerase: dxr (Acin_1608).
(3) 2-C-Methyl-D-erythritol 4-phosphate <=> 4-(Cytidine 5'-diphospho)-2-C-methyl-D-erythritol. 2-C-Methyl-D-erythritol 4-phosphate + CTP <=> 4-(Cytidine 5'-diphospho)-2-C-methyl-D-erythritol + Diphosphate (R05633, EC 2.7.7.60). Catalysed by 2-C-methyl-D-erythritol 4-phosphate cytidylyltransferase / 2-C-methyl-D-erythritol 2,4-cyclodiphosphate synthase: ispF (Acin_0957).
(4) 4-(Cytidine 5'-diphospho)-2-C-methyl-D-erythritol <=> 2-Phospho-4-(cytidine 5'-diphospho)-2-C-methyl-D-erythritol. 4-(Cytidine 5'-diphospho)-2-C-methyl-D-erythritol + ATP <=> 2-Phospho-4-(cytidine 5'-diphospho)-2-C-methyl-D-erythritol + ADP (R05634, EC 2.7.1.148). Catalysed by 4-diphosphocytidyl-2-C-methyl-D-erythritol kinase: ispE (Acin_0536).
(5) 2-Phospho-4-(cytidine 5'-diphospho)-2-C-methyl-D-erythritol <=> 2-C-Methyl-D-erythritol 2,4-cyclodiphosphate. 2-Phospho-4-(cytidine 5'-diphospho)-2-C-methyl-D-erythritol <=> 2-C-Methyl-D-erythritol 2,4-cyclodiphosphate + CMP (R05637, EC 4.6.1.12). Catalysed by 2-C-methyl-D-erythritol 4-phosphate cytidylyltransferase / 2-C-methyl-D-erythritol 2,4-cyclodiphosphate synthase: ispF.
(6) 2-C-Methyl-D-erythritol 2,4-cyclodiphosphate <=> 1-Hydroxy-2-methyl-2-butenyl 4-diphosphate. 2-C-Methyl-D-erythritol 2,4-cyclodiphosphate + 2 Reduced ferredoxin <=> 1-Hydroxy-2-methyl-2-butenyl 4-diphosphate + H2O + 2 Oxidized ferredoxin (R08689, EC 1.17.7.1). Catalysed by (E)-4-hydroxy-3-methylbut-2-enyl-diphosphate synthase: gcpE (Acin_1606). Alternatively: 1-Hydroxy-2-methyl-2-butenyl 4-diphosphate + H2O + Oxidized flavodoxin <=> 2-C-Methyl-D-erythritol 2,4-cyclodiphosphate + Reduced flavodoxin (R10859, EC 1.17.7.3). Catalysed by (E)-4-hydroxy-3-methylbut-2-enyl-diphosphate synthase: gcpE.
(7) 1-Hydroxy-2-methyl-2-butenyl 4-diphosphate <=> Isopentenyl diphosphate. 1-Hydroxy-2-methyl-2-butenyl 4-diphosphate + 2 Reduced ferredoxin + 2 H+ <=> Isopentenyl diphosphate + 2 Oxidized ferredoxin + H2O (R05884, EC 1.17.7.4). Catalysed by 4-hydroxy-3-methylbut-2-en-1-yl diphosphate reductase: rpsA (Acin_1168).
(8) Isopentenyl diphosphate <=> Dimethylallyl diphosphate (R01123, EC 5.3.3.2). Catalysed by isopentenyl-diphosphate Delta-isomerase: idi (Acin_1167).

## Lysine biosynthesis, DAP aminotransferase pathway, aspartate => lysine (module M00527, complete in this genome)
(1) L-Aspartate <=> 4-Phospho-L-aspartate. Reaction R00480 (lysC), as in step 1 of module M00017.
(2) 4-Phospho-L-aspartate <=> L-Aspartate 4-semialdehyde. Reaction R02291 (asd), as in step 2 of module M00017.
(3) L-Aspartate 4-semialdehyde <=> (2S,4S)-4-Hydroxy-2,3,4,5-tetrahydrodipicolinate. L-Aspartate 4-semialdehyde + Pyruvate <=> (2S,4S)-4-Hydroxy-2,3,4,5-tetrahydrodipicolinate + H2O (R10147, EC 4.3.3.7). Catalysed by 4-hydroxy-tetrahydrodipicolinate synthase: dapA (Acin_1131), dapA (Acin_2286).
(4) (2S,4S)-4-Hydroxy-2,3,4,5-tetrahydrodipicolinate <=> 2,3,4,5-Tetrahydrodipicolinate. 2,3,4,5-Tetrahydrodipicolinate + NAD+ + H2O <=> (2S,4S)-4-Hydroxy-2,3,4,5-tetrahydrodipicolinate + NADH + H+ (R04198, EC 1.17.1.8). Catalysed by 4-hydroxy-tetrahydrodipicolinate reductase: dapB (Acin_1128). Alternatively: 2,3,4,5-Tetrahydrodipicolinate + NADP+ + H2O <=> (2S,4S)-4-Hydroxy-2,3,4,5-tetrahydrodipicolinate + NADPH + H+ (R04199, EC 1.17.1.8). Catalysed by 4-hydroxy-tetrahydrodipicolinate reductase: dapB.
(5) 2,3,4,5-Tetrahydrodipicolinate <=> LL-2,6-Diaminoheptanedioate. LL-2,6-Diaminoheptanedioate + 2-Oxoglutarate <=> 2,3,4,5-Tetrahydrodipicolinate + L-Glutamate + H2O (R07613, EC 2.6.1.83). Catalysed by LL-diaminopimelate aminotransferase: Acin_0020.
(6) LL-2,6-Diaminoheptanedioate <=> meso-2,6-Diaminoheptanedioate (R02735, EC 5.1.1.7). Catalysed by diaminopimelate epimerase: dapF (Acin_0019).
(7) meso-2,6-Diaminoheptanedioate <=> L-Lysine. meso-2,6-Diaminoheptanedioate <=> L-Lysine + CO2 (R00451, EC 4.1.1.20). Catalysed by diaminopimelate decarboxylase: lysA (Acin_1674).

## Gluconeogenesis, oxaloacetate => fructose-6P (module M00003, complete in this genome)
(1) Oxaloacetate <=> Phosphoenolpyruvate. ATP + Oxaloacetate <=> ADP + Phosphoenolpyruvate + CO2 (R00341, EC 4.1.1.49). Catalysed by phosphoenolpyruvate carboxykinase (ATP): pckA (Acin_0475).
(2) Phosphoenolpyruvate <=> 2-Phospho-D-glycerate. 2-Phospho-D-glycerate <=> Phosphoenolpyruvate + H2O (R00658, EC 4.2.1.11). Catalysed by enolase 1/2/3: eno (Acin_1480).
(3) 2-Phospho-D-glycerate <=> 3-Phospho-D-glycerate (R01518, EC 5.4.2.12). Catalysed by 2,3-bisphosphoglycerate-independent phosphoglycerate mutase: gpm (Acin_1481).
(4) 3-Phospho-D-glycerate <=> 3-Phospho-D-glyceroyl phosphate. ATP + 3-Phospho-D-glycerate <=> ADP + 3-Phospho-D-glyceroyl phosphate (R01512, EC 2.7.2.3). Catalysed by phosphoglycerate kinase: pgk (Acin_1482).
(5) 3-Phospho-D-glyceroyl phosphate <=> D-Glyceraldehyde 3-phosphate. D-Glyceraldehyde 3-phosphate + Orthophosphate + NAD+ <=> 3-Phospho-D-glyceroyl phosphate + NADH + H+ (R01061, EC 1.2.1.12). Catalysed by glyceraldehyde 3-phosphate dehydrogenase (phosphorylating): gapA (Acin_1483).
(6) D-Glyceraldehyde 3-phosphate <=> Glycerone phosphate (R01015, EC 5.3.1.1). Catalysed by triosephosphate isomerase (TIM): pgk.
(7) Glycerone phosphate + D-Glyceraldehyde 3-phosphate <=> D-Fructose 1,6-bisphosphate. D-Fructose 1,6-bisphosphate <=> Glycerone phosphate + D-Glyceraldehyde 3-phosphate (R01068, EC 4.1.2.13). Catalysed by fructose-bisphosphate aldolase, class II: fbaA (Acin_1123).
(8) D-Fructose 1,6-bisphosphate <=> D-Fructose 6-phosphate. D-Fructose 1,6-bisphosphate + H2O <=> D-Fructose 6-phosphate + Orthophosphate (R00762, EC 3.1.3.11). Catalysed by fructose-1,6-bisphosphatase II: glpX (Acin_0781).

## PreQ1 biosynthesis, GTP => 7-Aminomethyl-7-deazaguanine (module M00988, complete in this genome)
(1) GTP <=> Formamidopyrimidine nucleoside triphosphate. GTP + H2O <=> Formamidopyrimidine nucleoside triphosphate (R00428, EC 3.5.4.16). Catalysed by GTP cyclohydrolase IB: Acin_1457.
(2) Formamidopyrimidine nucleoside triphosphate <=> 2,5-Diaminopyrimidine nucleoside triphosphate. Formamidopyrimidine nucleoside triphosphate + H2O <=> 2,5-Diaminopyrimidine nucleoside triphosphate + Formate (R05046, EC 3.5.4.16). Catalysed by GTP cyclohydrolase IB: Acin_1457.
(3) 2,5-Diaminopyrimidine nucleoside triphosphate <=> 2,5-Diamino-6-(5'-triphosphoryl-3',4'-trihydroxy-2'-oxopentyl)-amino-4-oxopyrimidine (R05048, EC 3.5.4.16). Catalysed by GTP cyclohydrolase IB: Acin_1457.
(4) 2,5-Diamino-6-(5'-triphosphoryl-3',4'-trihydroxy-2'-oxopentyl)-amino-4-oxopyrimidine <=> 7,8-Dihydroneopterin 3'-triphosphate. 7,8-Dihydroneopterin 3'-triphosphate + H2O <=> 2,5-Diamino-6-(5'-triphosphoryl-3',4'-trihydroxy-2'-oxopentyl)-amino-4-oxopyrimidine (R04639, EC 3.5.4.16). Catalysed by GTP cyclohydrolase IB: Acin_1457.
(5) 7,8-Dihydroneopterin 3'-triphosphate <=> 6-Carboxy-5,6,7,8-tetrahydropterin. 7,8-Dihydroneopterin 3'-triphosphate + H2O <=> 6-Carboxy-5,6,7,8-tetrahydropterin + Acetaldehyde + Triphosphate (R09959, EC 4.1.2.50). Catalysed by 6-pyruvoyltetrahydropterin/6-carboxytetrahydropterin synthase: ptpS (Acin_0462), ptpS (Acin_1458).
(6) 6-Carboxy-5,6,7,8-tetrahydropterin <=> 7-Carboxy-7-carbaguanine. 6-Carboxy-5,6,7,8-tetrahydropterin <=> 7-Carboxy-7-carbaguanine + Ammonia (R10002, EC 4.3.99.3). Catalysed by 7-carboxy-7-deazaguanine synthase: Acin_0463.
(7) 7-Carboxy-7-carbaguanine <=> 7-Cyano-7-carbaguanine. 2 ATP + Ammonia + 7-Carboxy-7-carbaguanine <=> 2 AMP + 2 Diphosphate + 7-Cyano-7-carbaguanine (R09978, EC 6.3.4.20). Catalysed by 7-cyano-7-deazaguanine synthase: Acin_0461.
(8) 7-Cyano-7-carbaguanine <=> 7-Aminomethyl-7-carbaguanine. 7-Aminomethyl-7-carbaguanine + 2 NADP+ <=> 7-Cyano-7-carbaguanine + 2 NADPH + 2 H+ (R07605, EC 1.7.1.13). Catalysed by 7-cyano-7-deazaguanine reductase: Acin_0460.

## UDP-MurNAc biosynthesis, Fru-6P => UDP-MurNAc (module M00995, complete in this genome)
(1) D-Fructose 6-phosphate <=> D-Glucosamine 6-phosphate. L-Glutamine + D-Fructose 6-phosphate <=> L-Glutamate + D-Glucosamine 6-phosphate (R00768, EC 2.6.1.16). Catalysed by glutamine---fructose-6-phosphate transaminase (isomerizing): glmS (Acin_1479).
(2) D-Glucosamine 6-phosphate <=> alpha-D-Glucosamine 1-phosphate. alpha-D-Glucosamine 1-phosphate <=> D-Glucosamine 6-phosphate (R02060, EC 5.4.2.10). Catalysed by phosphoglucosamine mutase: glmM (Acin_0897).
(3) alpha-D-Glucosamine 1-phosphate <=> N-Acetyl-alpha-D-glucosamine 1-phosphate. Acetyl-CoA + alpha-D-Glucosamine 1-phosphate <=> CoA + N-Acetyl-alpha-D-glucosamine 1-phosphate (R05332, EC 2.3.1.157). Catalysed by bifunctional UDP-N-acetylglucosamine pyrophosphorylase / glucosamine-1-phosphate N-acetyltransferase: glmU (Acin_0540).
(4) N-Acetyl-alpha-D-glucosamine 1-phosphate <=> UDP-N-acetyl-alpha-D-glucosamine. UTP + N-Acetyl-alpha-D-glucosamine 1-phosphate <=> Diphosphate + UDP-N-acetyl-alpha-D-glucosamine (R00416, EC 2.7.7.23). Catalysed by bifunctional UDP-N-acetylglucosamine pyrophosphorylase / glucosamine-1-phosphate N-acetyltransferase: glmU.
(5) UDP-N-acetyl-alpha-D-glucosamine <=> UDP-N-acetyl-3-(1-carboxyvinyl)-D-glucosamine. Phosphoenolpyruvate + UDP-N-acetyl-alpha-D-glucosamine <=> UDP-N-acetyl-3-(1-carboxyvinyl)-D-glucosamine + Orthophosphate (R00660, EC 2.5.1.7). Catalysed by UDP-N-acetylglucosamine 1-carboxyvinyltransferase: murA (Acin_1784).
(6) UDP-N-acetyl-3-(1-carboxyvinyl)-D-glucosamine <=> UDP-N-acetylmuramate. UDP-N-acetylmuramate + NAD+ <=> UDP-N-acetyl-3-(1-carboxyvinyl)-D-glucosamine + NADH + H+ (R03191, EC 1.3.1.98). Catalysed by UDP-N-acetylmuramate dehydrogenase: murB (Acin_1288), murB (Acin_1476). Alternatively: UDP-N-acetylmuramate + NADP+ <=> UDP-N-acetyl-3-(1-carboxyvinyl)-D-glucosamine + NADPH + H+ (R03192, EC 1.3.1.98). Catalysed by UDP-N-acetylmuramate dehydrogenase: murB.

## Tryptophan biosynthesis, chorismate => tryptophan (module M00023, complete in this genome)
(1) Chorismate <=> Anthranilate. Chorismate + Ammonia <=> Anthranilate + Pyruvate + H2O (R00985, EC 4.1.3.27). Catalysed by anthranilate synthase component I: trpE (Acin_2192); anthranilate synthase component II: trpG (Acin_2191). Alternatively: Chorismate + L-Glutamine <=> Anthranilate + Pyruvate + L-Glutamate (R00986, EC 4.1.3.27). Catalysed by anthranilate synthase component I: trpE; anthranilate synthase component II: trpG.
(2) Anthranilate <=> N-(5-Phospho-D-ribosyl)anthranilate. N-(5-Phospho-D-ribosyl)anthranilate + Diphosphate <=> Anthranilate + 5-Phospho-alpha-D-ribose 1-diphosphate (R01073, EC 2.4.2.18). Catalysed by anthranilate phosphoribosyltransferase: trpD (Acin_2190).
(3) N-(5-Phospho-D-ribosyl)anthranilate <=> 1-(2-Carboxyphenylamino)-1-deoxy-D-ribulose 5-phosphate (R03509, EC 5.3.1.24). Catalysed by phosphoribosylanthranilate isomerase: trpF (Acin_2188).
(4) 1-(2-Carboxyphenylamino)-1-deoxy-D-ribulose 5-phosphate <=> Indoleglycerol phosphate. 1-(2-Carboxyphenylamino)-1-deoxy-D-ribulose 5-phosphate <=> Indoleglycerol phosphate + CO2 + H2O (R03508, EC 4.1.1.48). Catalysed by indole-3-glycerol phosphate synthase: trpC (Acin_2189).
(5) Indoleglycerol phosphate <=> L-Tryptophan. L-Serine + Indoleglycerol phosphate <=> L-Tryptophan + D-Glyceraldehyde 3-phosphate + H2O (R02722, EC 4.2.1.20). Catalysed by tryptophan synthase alpha chain: trpA (Acin_2186); tryptophan synthase beta chain: trpB (Acin_2187).

## ADP-LDmanHep biosynthesis, sedoheptulose-7P => ADP-LDmanHep (module M00064, complete in this genome)
(1) Sedoheptulose 7-phosphate <=> D-glycero-beta-D-manno-Heptose 7-phosphate (R05645, EC 5.3.1.28). Catalysed by D-sedoheptulose 7-phosphate isomerase: gmhA (Acin_0842).
(2) D-glycero-beta-D-manno-Heptose 7-phosphate <=> D-glycero-beta-D-manno-Heptose 1,7-bisphosphate. ATP + D-glycero-beta-D-manno-Heptose 7-phosphate <=> ADP + D-glycero-beta-D-manno-Heptose 1,7-bisphosphate (R05646, EC 2.7.1.167). Catalysed by D-beta-D-heptose 7-phosphate kinase / D-beta-D-heptose 1-phosphate adenosyltransferase: gmhC (Acin_0843).
(3) D-glycero-beta-D-manno-Heptose 1,7-bisphosphate <=> D-glycero-beta-D-manno-Heptose 1-phosphate. D-glycero-beta-D-manno-Heptose 1,7-bisphosphate + H2O <=> D-glycero-beta-D-manno-Heptose 1-phosphate + Orthophosphate (R05647, EC 3.1.3.82). Catalysed by D-glycero-D-manno-heptose 1,7-bisphosphate phosphatase: gmhB (Acin_0845).
(4) D-glycero-beta-D-manno-Heptose 1-phosphate <=> ADP-D-glycero-beta-D-manno-heptose. ATP + D-glycero-beta-D-manno-Heptose 1-phosphate <=> Diphosphate + ADP-D-glycero-beta-D-manno-heptose (R05644, EC 2.7.7.70). Catalysed by D-beta-D-heptose 7-phosphate kinase / D-beta-D-heptose 1-phosphate adenosyltransferase: gmhC.
(5) ADP-D-glycero-beta-D-manno-heptose <=> ADP-L-glycero-beta-D-manno-heptose (R05176, EC 5.1.3.20). Catalysed by ADP-L-glycero-D-manno-heptose 6-epimerase: rfaD (Acin_0844).

## Coenzyme A biosynthesis, pantothenate => CoA (module M00120, complete in this genome)
(1) Pantothenate <=> D-4'-Phosphopantothenate. ATP + Pantothenate <=> ADP + D-4'-Phosphopantothenate (R03018, EC 2.7.1.33). Catalysed by type III pantothenate kinase: coaX (Acin_0794).
(2) D-4'-Phosphopantothenate <=> (R)-4'-Phosphopantothenoyl-L-cysteine. CTP + D-4'-Phosphopantothenate + L-Cysteine <=> CMP + Diphosphate + (R)-4'-Phosphopantothenoyl-L-cysteine (R04231, EC 6.3.2.5). Catalysed by phosphopantothenoylcysteine decarboxylase / phosphopantothenate---cysteine ligase: coaBC (Acin_1504).
(3) (R)-4'-Phosphopantothenoyl-L-cysteine <=> Pantetheine 4'-phosphate. (R)-4'-Phosphopantothenoyl-L-cysteine <=> Pantetheine 4'-phosphate + CO2 (R03269, EC 4.1.1.36). Catalysed by phosphopantothenoylcysteine decarboxylase / phosphopantothenate---cysteine ligase: coaBC.
(4) Pantetheine 4'-phosphate <=> Dephospho-CoA. ATP + Pantetheine 4'-phosphate <=> Diphosphate + Dephospho-CoA (R03035, EC 2.7.7.3). Catalysed by pantetheine-phosphate adenylyltransferase: coaD (Acin_1634).
(5) Dephospho-CoA <=> CoA. ATP + Dephospho-CoA <=> ADP + CoA (R00130, EC 2.7.1.24). Catalysed by dephospho-CoA kinase: coaE (Acin_2089).

## Biotin biosynthesis, pimeloyl-ACP/CoA => biotin (module M00123, complete in this genome)
(1) Pimeloyl-[acyl-carrier protein] <=> 8-Amino-7-oxononanoate. Pimeloyl-[acyl-carrier protein] + L-Alanine <=> 8-Amino-7-oxononanoate + Acyl-carrier protein + CO2 (R10124, EC 2.3.1.47). Catalysed by 8-amino-7-oxononanoate synthase: kbl (Acin_2427).
(2) New starting compound: Pimeloyl-CoA <=> 8-Amino-7-oxononanoate. Pimeloyl-CoA + L-Alanine <=> 8-Amino-7-oxononanoate + CoA + CO2 (R03210, EC 2.3.1.47). Catalysed by 8-amino-7-oxononanoate synthase: kbl.
(3) 8-Amino-7-oxononanoate <=> 7,8-Diaminononanoate. S-Adenosyl-L-methionine + 8-Amino-7-oxononanoate <=> S-Adenosyl-4-methylthio-2-oxobutanoate + 7,8-Diaminononanoate (R03231, EC 2.6.1.62). Catalysed by adenosylmethionine---8-amino-7-oxononanoate aminotransferase: bioA (Acin_0151).
(4) 7,8-Diaminononanoate <=> Dethiobiotin. ATP + 7,8-Diaminononanoate + CO2 <=> ADP + Orthophosphate + Dethiobiotin (R03182, EC 6.3.3.3). Catalysed by dethiobiotin synthetase: bioD (Acin_0150).
(5) Dethiobiotin <=> Biotin. Dethiobiotin + Sulfur donor + 2 S-Adenosyl-L-methionine + 2 e- + 2 H+ <=> Biotin + 2 L-Methionine + 2 5'-Deoxyadenosine (R01078, EC 2.8.1.6). Catalysed by biotin synthase: bioB (Acin_1499), bioB (Acin_1540), bioB (Acin_2229).

## CMP-KDO biosynthesis, ribulose-5P => CMP-KDO (module M00063, complete in this genome)
(1) D-Ribulose 5-phosphate <=> D-Arabinose 5-phosphate. D-Arabinose 5-phosphate <=> D-Ribulose 5-phosphate (R01530, EC 5.3.1.13). Catalysed by arabinose-5-phosphate isomerase: Acin_0630.
(2) D-Arabinose 5-phosphate <=> 3-Deoxy-D-manno-octulosonate 8-phosphate. 3-Deoxy-D-manno-octulosonate 8-phosphate + Orthophosphate <=> Phosphoenolpyruvate + D-Arabinose 5-phosphate + H2O (R03254, EC 2.5.1.55). Catalysed by 2-dehydro-3-deoxyphosphooctonate aldolase (KDO 8-P synthase): kdsA (Acin_0629).
(3) 3-Deoxy-D-manno-octulosonate 8-phosphate <=> 3-Deoxy-D-manno-octulosonate. 3-Deoxy-D-manno-octulosonate 8-phosphate + H2O <=> 3-Deoxy-D-manno-octulosonate + Orthophosphate (R03350, EC 3.1.3.45). Catalysed by 3-deoxy-D-manno-octulosonate 8-phosphate phosphatase (KDO 8-P phosphatase): kdsC (Acin_0631).
(4) 3-Deoxy-D-manno-octulosonate <=> CMP-3-deoxy-D-manno-octulosonate. CTP + 3-Deoxy-D-manno-octulosonate <=> Diphosphate + CMP-3-deoxy-D-manno-octulosonate (R03351, EC 2.7.7.38). Catalysed by 3-deoxy-manno-octulosonate cytidylyltransferase (CMP-KDO synthetase): kdsB (Acin_0628).

## Histidine degradation, histidine => N-formiminoglutamate => glutamate (module M00045, complete in this genome)
(1) L-Histidine <=> Urocanate. L-Histidine <=> Urocanate + Ammonia (R01168, EC 4.3.1.3). Catalysed by histidine ammonia-lyase: Acin_0285, hutH (Acin_0288).
(2) Urocanate <=> 4-Imidazolone-5-propanoate. 4-Imidazolone-5-propanoate <=> Urocanate + H2O (R02914, EC 4.2.1.49). Catalysed by urocanate hydratase: hutU (Acin_0289).
(3) 4-Imidazolone-5-propanoate <=> N-Formimino-L-glutamate. 4-Imidazolone-5-propanoate + H2O <=> N-Formimino-L-glutamate (R02288, EC 3.5.2.7). Catalysed by imidazolonepropionase: hutI (Acin_0290).
(4) N-Formimino-L-glutamate <=> N-Formyl-L-glutamate. Reaction R02286. No gene is listed for this step.
(5) N-Formyl-L-glutamate <=> L-Glutamate. Reaction R00525. No gene is listed for this step.
Alternative to steps 4-5: N-Formimino-L-glutamate <=> L-Glutamate. 5-Formiminotetrahydrofolate + L-Glutamate <=> Tetrahydrofolate + N-Formimino-L-glutamate (R02287, EC 2.1.2.5). Catalysed by glutamate formiminotransferase / 5-formyltetrahydrofolate cyclo-ligase: Acin_0279.

## Leucine biosynthesis, 2-oxoisovalerate => 2-oxoisocaproate (module M00432, complete in this genome)
(1) 3-Methyl-2-oxobutanoic acid + Acetyl-CoA <=> alpha-Isopropylmalate. alpha-Isopropylmalate + CoA <=> Acetyl-CoA + 3-Methyl-2-oxobutanoic acid + H2O (R01213, EC 2.3.3.13). Catalysed by 2-isopropylmalate synthase: leuA (Acin_2404).
(2) alpha-Isopropylmalate => (2R,3S)-3-Isopropylmalate. alpha-Isopropylmalate <=> 2-Isopropylmaleate + H2O (R03968, EC 4.2.1.33). Catalysed by 3-isopropylmalate/(R)-2-methylmalate dehydratase large subunit: Acin_1090, leuC (Acin_1091), leuC (Acin_2405); 3-isopropylmalate/(R)-2-methylmalate dehydratase small subunit: leuD (Acin_2406). Then: (2R,3S)-3-Isopropylmalate <=> 2-Isopropylmaleate + H2O (R04001, EC 4.2.1.33). Catalysed by 3-isopropylmalate/(R)-2-methylmalate dehydratase large subunit: Acin_1090, leuC; 3-isopropylmalate/(R)-2-methylmalate dehydratase small subunit: leuD.
(3) (2R,3S)-3-Isopropylmalate <=> 4-Methyl-2-oxopentanoate. (2R,3S)-3-Isopropylmalate + NAD+ <=> (2S)-2-Isopropyl-3-oxosuccinate + NADH + H+ (R04426, EC 1.1.1.85). Catalysed by 3-isopropylmalate dehydrogenase: leuB (Acin_2407). Then: 4-Methyl-2-oxopentanoate + CO2 <=> (2S)-2-Isopropyl-3-oxosuccinate (R01652). Non-enzymatic.

## dTDP-L-Rha biosynthesis, Glc-1P => dTDP-L-Rha (module M00793, complete in this genome)
(1) D-Glucose 1-phosphate <=> dTDP-glucose. dTTP + D-Glucose 1-phosphate <=> Diphosphate + dTDP-glucose (R02328, EC 2.7.7.24). Catalysed by glucose-1-phosphate thymidylyltransferase: rfbA (Acin_1003).
(2) dTDP-glucose <=> dTDP-4-oxo-6-deoxy-D-glucose. dTDP-glucose <=> dTDP-4-oxo-6-deoxy-D-glucose + H2O (R06513, EC 4.2.1.46). Catalysed by dTDP-glucose 4,6-dehydratase: rfbB (Acin_1004), wbpP (Acin_1008).
(3) dTDP-4-oxo-6-deoxy-D-glucose <=> dTDP-4-dehydro-beta-L-rhamnose (R06514, EC 5.1.3.13). Catalysed by dTDP-4-dehydrorhamnose 3,5-epimerase: rfbC (Acin_1007).
(4) dTDP-4-dehydro-beta-L-rhamnose <=> dTDP-L-rhamnose. dTDP-L-rhamnose + NADP+ <=> dTDP-4-dehydro-beta-L-rhamnose + NADPH + H+ (R02777, EC 1.1.1.133). Catalysed by dTDP-4-dehydrorhamnose reductase: rfbD (Acin_1005).

## Thiamine salvage pathway, HMP/HET => TMP (module M00899, complete in this genome)
(1) 5-(2-Hydroxyethyl)-4-methylthiazole <=> 4-Methyl-5-(2-phosphooxyethyl)thiazole. ATP + 5-(2-Hydroxyethyl)-4-methylthiazole <=> ADP + 4-Methyl-5-(2-phosphooxyethyl)thiazole (R04448, EC 2.7.1.50). Catalysed by hydroxyethylthiazole kinase: thiM (Acin_0392).
(2) New starting compound: 4-Amino-5-hydroxymethyl-2-methylpyrimidine <=> 4-Amino-2-methyl-5-(phosphooxymethyl)pyrimidine. ATP + 4-Amino-5-hydroxymethyl-2-methylpyrimidine <=> ADP + 4-Amino-2-methyl-5-(phosphooxymethyl)pyrimidine (R03471, EC 2.7.1.49). Catalysed by hydroxymethylpyrimidine/phosphomethylpyrimidine kinase: thiD (Acin_0391).
